Alcanivorax-pacificus (paromita98/RECONSTRUCTION-OF-GENOME-SCALE-METABOLIC-MODEL): THRBIOSYN-GS
Organism: Isoalcanivorax pacificus
7 reactions and 4 genes.

1. ATP:L-aspartate 4-phosphotransferase (rxn00337_c0), EC 2.7.2.4
   ATP + L-Aspartate ⇌ ADP + 4-Phospho-L-aspartate  (cytosol)
   Genes: NZ_CP004387_1_2537036_2535843
   KEGG R00480; MetaNetX MNXR96085

2. L-Aspartate-4-semialdehyde:NADP+ oxidoreductase (phosphorylating) (rxn01643_c0), EC 1.2.1.11
   Phosphate + NADP + L-Aspartate4-semialdehyde ⇌ H+ + NADPH + 4-Phospho-L-aspartate  (cytosol)
   Genes: NZ_CP004387_1_1828612_1829712
   KEGG R02291; MetaNetX MNXR96039

3. L-Homoserine:NAD+ oxidoreductase (rxn01301_c0), EC 1.1.1.3
   H+ + NADH + L-Aspartate4-semialdehyde → NAD + L-Homoserine  (cytosol)
   Genes: NZ_CP004387_1_893647_894873
   KEGG R01773; MetaNetX MNXR100735

4. ATP:L-homoserine O-phosphotransferase (rxn01300_c0), EC 2.7.1.39
   ATP + L-Homoserine → H+ + ADP + O-Phospho-L-homoserine  (cytosol)
   KEGG R01771; MetaNetX MNXR100737

5. O-phospho-L-homoserine phosphate-lyase (adding water;L-threonine-forming) (rxn01069_c0), EC 4.2.3.1
   H2O + O-Phospho-L-homoserine ⇌ Phosphate + L-Threonine  (cytosol)
   Genes: NZ_CP004387_1_894970_895995
   KEGG R01466; MetaNetX MNXR104846

6. L-Homoserine:NADP+ oxidoreductase (rxn01302_c0), EC 1.1.1.3
   H+ + NADPH + L-Aspartate4-semialdehyde → NADP + L-Homoserine  (cytosol)
   Genes: NZ_CP004387_1_893647_894873
   KEGG R01775; MetaNetX MNXR100734

7. O-Phospho-4-hydroxy-L-threonine phospho-lyase (adding water) (rxn03446_c0), EC 4.2.3.1
   H2O + 4-(Phosphonooxy)-threonine ⇌ Phosphate + 4-Hydroxy-L-threonine  (cytosol)
   Genes: NZ_CP004387_1_894970_895995
   KEGG R05086; MetaNetX MNXR95024